Reactions with no subsystem in Eubacterium dolichum DSM 3991
Subsystem of EMBL GEMs Eubacterium dolichum DSM 3991, a genome-scale metabolic model of Eubacterium dolichum DSM 3991. It holds 10 reactions and 8 genes.

1. Cysteine transaminase irreversible (CYSTAi), EC 2.6.1.3
   L-Glutamate + Mercaptopyruvate => 2-Oxoglutarate + L-Cysteine  (cytosol)

2. Biomass reaction (Growth)
   0.000215957 10-Formyltetrahydrofolate + 0.497466 L-Alanine + 0.000215957 S-Adenosyl-L-methionine + 0.286451 L-Arginine + 0.233442 L-Asparagine + 0.233442 L-Aspartate + 52.4155 ATP + 0.00504062 Calcium + 0.00504062 Chloride + 0.000557809 CoA + 9.68419e-05 Co2+ + 0.129292 CTP + 0.000686609 Cu2+ + 0.0886878 L-Cysteine + 0.0253397 DATP + 0.0261638 DCTP + 0.0261638 DGTP + 0.0253397 DTTP + 0.000215957 FAD + 0.00650293 Fe2+ + 0.00756142 Fe3+ + 0.254849 L-Glutamine + 0.254849 L-Glutamate + 0.59329 Glycine + 0.208303 GTP + 47.0666 H2O + 0.0917461 L-Histidine + 0.281354 L-Isoleucine + 0.189029 Potassium + 0.436303 L-Leucine + 0.332324 L-Lysine + 0.148832 L-Methionine + 0.00840103 Magnesium + 0.000215957 5,10-Methylenetetrahydrofolate + 0.000669178 Mn2+ + 9.68419e-05 Menaquinol 8 + 0.00177318 NAD+ + 0.000432883 NADP+ + 0.179414 L-Phenylalanine + 0.214074 L-Proline + 0.000215957 Pyridoxal 5'-phosphate + 0.000215957 Riboflavin + 0.208977 L-Serine + 0.004201 Sulfate + 0.000215957 5,6,7,8-Tetrahydrofolate + 0.000215957 Thiamine diphosphate + 0.245675 L-Threonine + 0.0550478 L-Tryptophan + 0.133541 L-Tyrosine + 0.0968419 Undecaprenyl-diphospho-N-acetylmuramoyl-(N-acetylglucosamine)-L-ala-D-glu-meso-2,6-diaminopimeloyl-D-ala-D-ala + 0.139553 UTP + 0.409798 L-Valine + 0.000330231 Zinc => 52.2462 ADP + 52.2462 H+ + 52.242 Phosphate + 0.749462 Diphosphate  (cytosol)

3. 3 hydroxyacyl CoA dehydratase  3 hydroxydodecanoyl CoA (ECOAH5_2)
   (S)-3-Hydroxydodecanoyl-CoA <=> H2O + Trans Dodec 2 enoyl CoA  (cytosol)
   Genes: EUBDOL_RS09140 [WP_004800654_1]

4. 3 hydroxyacyl CoA dehydrogenase  acetoacetyl CoA (HACD1_2)
   Acetoacetyl-CoA + H+ + NADH <=> NAD+ + S 3 Hydroxybutyryl CoA  (cytosol)
   Genes: EUBDOL_RS09135 [WP_022420704_1]

5. 3 hydroxyacyl CoA dehydratase  3 hydroxybutanoyl CoA (ECOAH1_2)
   S 3 Hydroxybutyryl CoA <=> Crotonoyl-CoA + H2O  (cytosol)
   Genes: EUBDOL_RS09140 [WP_004800654_1]

6. IMP cyclohydrolase (ICH), EC 3.5.4.10
   5-Formamido-1-(5-phospho-D-ribosyl)imidazole-4-carboxamide => H2O + IMP  (cytosol)
   Genes: purH [WP_004798845_1]

7. NADH oxidase (NOX), EC 1.6.3.3
   H+ + NADH + O2 => Hydrogen peroxide + NAD+  (cytosol)
   Genes: EUBDOL_RS03360 [WP_004798495_1] and EUBDOL_RS03365 [WP_004798496_1]

8. Phosphoglycerate mutase (PGM_1), EC 5.4.2.12
   3-Phospho-D-glycerate <=> D-Glycerate 2-phosphate  (cytosol)
   Genes: gpmI [WP_004798997_1]

9. Ferredoxin : nadp reductase (FRNDPR2r_1)
   H+ + NADH + 2 NADP+ + Ferredoxin (reduced form 4:2) => NAD+ + 2 NADPH + Ferredoxin (oxidized form 4:2)  (cytosol)
   Genes: gltA [WP_004799425_1]

10. Pyruvate synthase (POR_2)
   CoA + Pyruvate + Ferredoxin (oxidized form 4:2) <=> Acetyl-CoA + CO2 + H+ + Ferredoxin (reduced form 4:2)  (cytosol)
   Genes: nifJ [WP_004800414_1]